Prokaryote_Universal (emmamglass/reconstructor): Reactions with no subsystem (part 34 of 42)
Organism: an organism or community that the file does not name
10670 reactions.

reaction | equation | compartment | EC | gene rule | PMID
(2E,6E)-farnesyl-diphosphate diphosphate-lyase (cyclizing, cubebol-forming) | H2O + Farnesyldiphosphate <-> PPi + H+ + (-)-(1R,4S,5R,6R,7S,10R)-7-isopropyl-4,10-dimethyl-tricyclo[4.4.0.0(1,5)]decan-4-ol | cytosol | 4.2.3.91 | - | -
(2E,6E)-Farnesyl-Diphosphate Diphosphate-Lyase [(+)-Gamma-Cadinene-Forming] | Farnesyldiphosphate -> PPi + H+ + (+)-gamma-Cadinene | cytosol | 4.2.3.92 | - | -
(2E,6E)-farnesyl-diphosphate diphosphate-lyase (cyclizing, delta-guaiene-forming) | Farnesyldiphosphate -> PPi + H+ + (+)-alpha-bulnesene | cytosol | 4.2.3.93 | - | -
(2E,6E)-Farnesyl-Diphosphate Diphosphate-Lyase [Cyclizing, (-)-Alpha-Cuprenene-Forming] | Farnesyldiphosphate -> PPi + H+ + (-)-alpha-Cuprenene | cytosol | 4.2.3.95 | - | -
RXN-8427 | (-)-alpha-Cuprenene -> 2 H+ + (-)-cuparene | cytosol | - | - | -
(2E,6E)-Farnesyl-Diphosphate Diphosphate-Lyase [Cyclizing, (-)-Delta-Cadinene-Forming] | Farnesyldiphosphate -> PPi + H+ + (-)-delta-Cadinene | cytosol | 4.2.3.97 | - | -
(2E,6E)-Farnesyl-Diphosphate Diphosphate-Lyase [Cyclizing, (+)-T-Muurolol-Forming] | H2O + Farnesyldiphosphate -> PPi + H+ + (+)-T-Muurolol | cytosol | 4.2.3.98 | - | -
(2E,6E)-farnesyl-diphosphate diphosphate-lyase (bicyclogermacrene-forming) | Farnesyldiphosphate <-> PPi + H+ + (+)-bicyclogermacrene | cytosol | 4.2.3.100 | - | -
(2E,6E)-farnesyl-diphosphate diphosphate-lyase (7-epi-sesquithujene-forming) | Farnesyldiphosphate -> PPi + H+ + (+)-7-epi-Sesquithujene | cytosol | 4.2.3.101, 4.2.3.102 | - | -
(2E,6E)-farnesyl-diphosphate diphosphate-lyase (sesquithujene-forming) | Farnesyldiphosphate -> PPi + H+ + (+)-(2S,6S,7S)-sesquithujene | cytosol | 4.2.3.101, 4.2.3.102 | - | -
linalool,NADH:oxygen oxidoreductase (8-hydroxylating) | 2 NADH + 2 O2 + 2 H+ + Linalool -> 3 H2O + 2 NAD + (2E)-6-hydroxy-2,6-dimethylocta-2,7-dienal | cytosol | 1.14.13.151 | - | -
(S)-benzoin:NADP+ oxidoreductase | NADP + (2S)-2-hydroxy-1,2-diphenylethanone <-> NADPH + H+ + 1,2-Diphenylethane-1,2-dione | cytosol | 1.1.1.320 | - | -
(R)-benzoin:NADP+ oxidoreductase | NADP + (2R)-2-hydroxy-1,2-diphenylethanone <-> NADPH + H+ + 1,2-Diphenylethane-1,2-dione | cytosol | 1.1.1.321 | - | -
ATP:UDP-N-acetyl-D-glucosamine 3'-phosphotransferase | ATP + UDP-N-acetylglucosamine <-> ADP + H+ + UDP-N-acetyl-D-glucosamine 3'-phosphate | cytosol | 2.7.1.176 | - | -
(Z)-3-ureidoacrylate peracid amidohydrolase | H2O + H+ + (2Z)-3-(carbamoylamino)prop-2-eneperoxoic acid <-> CO2 + NH3 + (2Z)-3-aminoprop-2-eneperoxoic acid | cytosol | 3.5.1.110 | - | -
(2E,6E)-farnesyl diphosphate diphosphate-lyase (cyclizing, beta-sesquiphellandrene-forming) | Farnesyldiphosphate -> PPi + H+ + beta-Sesquiphellandrene | cytosol | 4.2.3.123 | - | -
(-)-endo-fenchol:NAD+ oxidoreductase | NAD + Fenchyl alcohol <-> NADH + H+ + Fenchone | cytosol | 1.1.1.322 | - | -
(-)-endo-fenchol:NADP+ oxidoreductase | NADP + Fenchyl alcohol <-> NADPH + H+ + Fenchone | cytosol | 1.1.1.322 | - | -
3Beta-Hydroxy-Delta5-C27-Steroid Dehydrogenase/Isomerase | NAD + 3b-hydroxy-D5-steroids <-> NADH + H+ + 3-keto-Delta(5)-steroid | cytosol | 1.1.1.145 | - | -
Delta5-3-Keto Steroid Isomerase | 3-keto-Delta(5)-steroid <-> 3-Oxo-Delta-4-Steroids | cytosol | 5.3.3.1 | - | -
rxn45938_c | NADP + 3-Oxo-5-Alpha-Steroids <-> NADPH + H+ + 3-Oxo-Delta-4-Steroids | cytosol | - | - | -
1.1.1.145-RXN | NAD + 3b-hydroxy-D5-steroids <-> NADH + H+ + 3-keto-Delta(5)-steroid | cytosol | 1.1.1.145 | - | -
1.1.1.145-RXN | NAD + 3b-hydroxy-D5-steroids <-> NADH + H+ + 3-keto-Delta(5)-steroid | cytosol | 1.1.1.145 | - | -
1.1.1.145-RXN | NAD + 3b-hydroxy-D5-steroids <-> NADH + H+ + 3-keto-Delta(5)-steroid | cytosol | 1.1.1.145 | - | -
1.1.1.145-RXN | NAD + 3b-hydroxy-D5-steroids <-> NADH + H+ + 3-keto-Delta(5)-steroid | cytosol | 1.1.1.145 | - | -
3Alpha-Hydroxy-5Beta-Steroid Dehydrogenase | NAD + 3-alpha-hydroxy-5-beta-androstane-17-one <-> NADH + H+ + 5beta-Androstane-3,17-dione | cytosol | 1.1.1.152 | - | -
Nadp-Dependent 7Beta-Hydroxysteroid Dehydrogenase | NADP + 7-Beta-Hydroxysteroids <-> NADPH + H+ + 7-Oxosteroids | cytosol | 1.1.1.201 | - | -
GDP-4-keto-6-deoxy-D-mannose-3,5-epimerase-4-reductase | NADP + Guanosine Diphosphate Fucose <-> NADPH + H+ + GDP-4-dehydro-D-rhamnose | cytosol | 1.1.1.271 | - | -
GDP-4-dehydro-6-deoxy-D-mannose epimerase | GDP-4-dehydro-D-rhamnose <-> GDP-4-oxo-L-fucose | cytosol | - | - | -
rxn41323_c | NADP + GDP-L-Fuc <-> NADPH + H+ + GDP-4-dehydro-D-rhamnose | cytosol | 1.1.1.271 | - | -
20Beta-Hsd | NAD + Androstan-3alpha,17beta-diol <-> NADH + H+ + (17beta)-17-hydroxyandrostan-3-one | cytosol | 1.1.1.53 | - | -
Mannitol Oxidase | O2 + D-Mannitol -> H2O2 + MANNOSE | cytosol | 1.1.3.40 | - | -
Trans-Acenaphthene-1,2-Diol Dehydrogenase | NADP + (+/-)-trans-Acenaphthene-1,2-diol -> NADPH + 3 H+ + Acenaphthoquinone | cytosol | 1.10.1.1 | - | -
17alpha-hydroxyprogesterone, NADPH2:oxygen oxidoreductase (20-hydroxylating, side-chain cleaving) | NADPH + O2 + H+ + Oxosteroids -> H2O + NADP + Steroid-Esters | cytosol | 1.14.13.54 | - | -
24-Hydroxycholesterol 7Alpha-Hydroxylase | NADPH + O2 + H+ + (24R)-24-hydroxycholesterol -> H2O + NADP + (24R)-7alpha-dihydroxycholesterol | cytosol | 1.14.13.99 | - | -
Monoprenyl Isoflavone Monooxygenase | NADPH + O2 + 3 H+ + 7-O-Methylluteone -> H2O + NADP + Dihydrofurano-Derivatives | cytosol | 1.14.99.34 | - | -
rxn47829_c | Dihydrofurano-Derivatives -> 2 H+ + 7-O-methylluteone epoxide | cytosol | - | - | -
2-Hydroxy-6-Oxo-6-Phenylhexa-2,4-Dienoate Reductase | NADP + 2,6-Dioxo-6-phenylhexanoate <-> NADPH + H+ + 2-hydroxy-6-oxo-6-phenyl-2,4-hexadienoate | cytosol | 1.3.1.40 | - | -
6-(2-amino-2-carboxyethyl)-7,8-dioxo-1,2,3,4,5,6,7,8-octahydroquinoline-2,4-dicarboxylate:oxygen oxidoreductase (cyclizing) [incorrect] | 3 O2 + H+ + 6-(2-Amino-2-carboxyethyl)-7,8-dioxo-1,2,3,4,7,8-hexahydroquinoline- 2,4-dicarboxylate -> 2 H2O + 2 H2O2 + 2,4,6-tricarboxylic-pyrrolo[2,3-5,6]quinoline 8,9-quinone | cytosol | 1.3.3.11 | - | -
Transglutaminase | Alkylamines + -Gln- <-> NH3 + a protein-N5-alkylglutamine | cytosol | 2.3.2.13 | - | -
2.3.2.13-RXN | Alkylamines + -Gln- <-> NH3 + a protein-N5-alkylglutamine | cytosol | 2.3.2.13 | - | -
Uridine Diphosphoglucose-Cyanidin 3-Rhamnosylglucoside 5-O-Glucosyltransferase | Cyanidin-3-O-Rutinosides + UDP-GLUCOSE -> UDP + Cyanidin-Rutinoside-Glucosides | cytosol | 2.4.1.116 | - | -
UDP-glucose-hydroxycinnamate glucosyltransferase | 4-Coumarate + UDP-GLUCOSE -> UDP + 4-O-beta-D-Glucosyl-4-hydroxycinnamate | cytosol | 2.4.1.126 | - | -
Alpha-N-Acetylglucosaminyltransferase | UDP-N-acetylglucosamine + 1,3-alpha-D-Mannosyl-1,2-alpha-D-mannosyl-1,2-alpha-D-mannosyl-D- mannose <-> UDP + 1,3-alpha-D-mannosyl-1,2-(N-acetyl-alpha-D-glucosaminyl-alpha-D-mannosyl)-1,2-alpha-D-mannosyl-D-mannose | cytosol | 2.4.1.138 | - | -
Uridine Diphosphoacetylglucosamine-Acetyllactosaminide Beta1->6-Acetylglucosaminyltransferase | UDP-N-acetylglucosamine + Lactotetraosylceramides <-> UDP + an IV6-beta-D-galactosaminylneolactotetraosylceramide | cytosol | 2.4.1.164 | - | -
UDP-glucose:(25S)-5beta-spirostan-3beta-ol 3-O-beta-D-glucosyltransferase | Sarsasapogenin + UDP-GLUCOSE <-> UDP + (25S)-5beta-spirostan-3beta-ol 3-O-beta-D- glucoside | cytosol | 2.4.1.193 | - | -
UDP-glucose:(25S)-5beta-spirostan-3beta-ol 3-O-beta-D-glucosyltransferase | UDP-glucose + Sarsasapogenin <-> UDP + (25S)-5beta-spirostan-3beta-ol 3-O-beta-D- glucoside | cytosol | 2.4.1.193 | - | -
Uridine Diphosphoacetylglucosamine-Oligosaccharide Acetylglucosaminyltransferase | UDP-N-acetylglucosamine + O-mannopyranosyl-alpha-1,3-[O-mannopyranosyl-alpha-1,3-(O-mannopyranosyl-alpha-1,6)-O-mannopyranosyl-alpha-1,6]-O-mannopyranosyl-beta-1,4-N-acetyl-D-glucosamine <-> UDP + CPD-13941 | cytosol | 2.4.1.197 | - | -
Udp-N-Acetyl-D-Glucosamine:2,6-Bis(N-Acetyl-Beta-D-Glucosaminyl)-Alpha-D-Mannosyl-Glycoprotein 4-Beta-N-Acetyl-D-Glucosaminyltransferase | UDP-N-acetylglucosamine + N-acetyl-beta-D-glucosaminyl-(1->6)-[N-acetyl-beta-D-glucosaminyl-(1->2)]-alpha-D-mannosyl-R <-> UDP + N-Acetyl-Beta-D-Glucosaminyl-Etcetera-Ma | cytosol | 2.4.1.201 | - | -
UDP-glucose:cis-p-coumarate beta-D-glucosyltransferase | cis-p-Coumarate + UDP-GLUCOSE -> UDP + 4'-O-beta-D-Glucosyl-cis-p-coumarate | cytosol | 2.4.1.209 | - | -
[Skp1-Protein]-Hydroxyproline N-Acetylglucosaminyltransferase | UDP-N-acetylglucosamine + Protein-hydroxyprolines <-> UDP + CPD-6242 | cytosol | 2.4.1.229 | - | -
T6-Hmc-Alpha-Glucosyl Transferase | DNA containing 5-hydroxymethylcytosine + UDP-GLUCOSE <-> UDP + Alpha-Glycosylated-Hydroxymethyl-DNAs | cytosol | 2.4.1.26 | - | -
rxn46143_c | UDP-glucose + DNA containing 5-hydroxymethylcytosine <-> UDP + Alpha-Glycosylated-Hydroxymethyl-DNAs | cytosol | 2.4.1.26 | - | -
DNA beta-glucosyltransferase | DNA containing 5-hydroxymethylcytosine + UDP-GLUCOSE <-> UDP + Beta-Glycosylated-Hydroxymethylated-DNAs | cytosol | 2.4.1.27 | - | -
rxn45520_c | UDP-glucose + Beta-Glycosylated-Hydroxymethylated-DNAs <-> UDP + Gluc-Glycosyl-Hydroxymethylcytosine-DNAs | cytosol | 2.4.1.28 | - | -
rxn46063_c | UDP-glucose + DNA containing 5-hydroxymethylcytosine <-> UDP + Beta-Glycosylated-Hydroxymethylated-DNAs | cytosol | 2.4.1.27 | - | -
N-acetylglucosaminyltransferase I | UDP-N-acetylglucosamine + -Asn- <-> UDP + CPD-8541 | cytosol | 2.4.1.94 | - | -
UDP-D-xylose:flavonol-3-O-glycoside 2''-O-beta-D-xylosyltransferase | UDP-xylose + Flavonol-3-O-Glycosides <-> UDP + Flavonol-3-B-D-Xylosyl-12-B-D-Glycoside | cytosol | 2.4.2.35 | - | -
Alpha-N-Acetylgalactosaminide Alpha-2,6-Sialyltransferase | CMP-N-acetylneuraminate + Glycano-1,3-(N-acetyl-alpha-D-galactosaminyl)-glycoprotein <-> CMP + H+ + glycano-(2,6-alpha-N-acetylneuraminyl)-(N-acetyl-D-galactosaminyl)-glycoprotein | cytosol | 2.4.99.3 | - | -
Galactosyldiacylglycerol Alpha-2,3-Sialyltransferase | CMP-N-acetylneuraminate + D-Galactosyl-12-diacyl-glycerols <-> CMP + H+ + 12-DIACYL-3-3-ETCETERA-GLYCEROL | cytosol | 2.4.99.5 | - | -
diphosphate-purine nucleoside kinase | PPi + Purine-Ribonucleosides <-> Phosphate + H+ + Purine-Mononucleotides | cytosol | 2.7.1.143 | - | -
ATP:[low-density-lipoprotein receptor]-L-serine O-phosphotransferase | ATP + LDL-receptor-L-serine <-> ADP + H+ + LDL-receptor-O-phospho-L-serine | cytosol | 2.7.11.29 | - | -
ATP:alpha-glucan, water phosphotransferase | H2O + ATP + Alpha-D-Glucans <-> Phosphate + AMP + 3 H+ + Phospho-alpha-glucans | cytosol | 2.7.9.4 | - | -
ATP:alpha-glucan, water phosphotransferase | H2O + ATP + Alpha-D-Glucans <-> Phosphate + AMP + 3 H+ + Phospho-alpha-glucans | cytosol | 2.7.9.4 | - | -
ATP:phospho-alpha-glucan, water phosphotransferase | H2O + ATP + Phospho-alpha-glucans <-> Phosphate + AMP + 3 H+ + 3-O-phospho-[6-O-phospho-alpha-glucan] | cytosol | 2.7.9.5 | - | -
ATP:phospho-alpha-glucan, water phosphotransferase | H2O + ATP + Phospho-alpha-glucans <-> Phosphate + AMP + 3 H+ + 3-O-phospho-[6-O-phospho-alpha-glucan] | cytosol | 2.7.9.5 | - | -
Aiia Lactonase | H2O + Acyl-homoserine-lactones <-> H+ + Acyl-homoserines | cytosol | 3.1.1.81 | - | -
Exodeoxyribonuclease Vii | Single-Stranded-DNAs <-> SS-Oligodeoxyribonucleotides | cytosol | 3.1.11.6 | - | -
Serine Ethanolamine Phosphodiester Phosphodiesterase | H2O + CPD-538 -> L-Serine + H+ + Phosphoethanolamine | cytosol | 3.1.4.13 | - | -
2',3'-Cyclic Nucleotide 3'-Phosphohydrolase | H2O + Cyclic-2-3-Ribonucleoside-Monophosphates <-> H+ + 2-Prime-Ribonucleoside-Monophosphates | cytosol | 3.1.4.37 | - | -
2',3'-Cyclic Nucleotide 3'-Phosphohydrolase | H2O + Cyclic-2-3-Ribonucleoside-Monophosphates <-> H+ + 2-Prime-Ribonucleoside-Monophosphates | cytosol | 3.1.4.37 | - | -
rxn47769_c | H2O + 2-Prime-Ribonucleoside-Monophosphates <-> Phosphate + Ribonucleosides | cytosol | - | - | -
3'-Phosphatase | H2O + 3-Prime-Ribonucleoside-Monophosphates <-> Phosphate + Ribonucleosides | cytosol | 3.1.3.6 | - | -
3'-Phosphatase | H2O + 3-Prime-Ribonucleoside-Monophosphates <-> Phosphate + Ribonucleosides | cytosol | 3.1.3.6 | - | -
Adenosine 5'-Phosphatase | H2O + Ribonucleoside-Monophosphates <-> Phosphate + Ribonucleosides | cytosol | 3.1.3.5 | - | -
Adenosine 5'-Phosphatase | H2O + Ribonucleoside-Monophosphates <-> Phosphate + Ribonucleosides | cytosol | 3.1.3.5 | - | -
rxn48425_c | H2O + 3-Phosphomonucleotides <-> Phosphate + Ribonucleosides | cytosol | - | - | -
RXN-12058 | H2O + 2',3'-Cyclic GMP <-> H+ + 2'-O-phosphonatoguanosine | cytosol | 3.1.4.37 | - | -
rxn47754_c | H2O + 2'-O-phosphonatoguanosine -> Phosphate + Guanosine | cytosol | - | - | -
RXN-12059 | H2O + 2',3'-Cyclic CMP <-> H+ + 2'-Cytidylic acid | cytosol | 3.1.4.37 | - | -
rxn41939_c | H2O + 2'-Cytidylic acid -> Phosphate + Cytidine | cytosol | - | - | -
RXN-12060 | H2O + 2',3'-Cyclic UMP <-> H+ + Uridine 2'-phosphate | cytosol | 3.1.4.37 | - | -
rxn43168_c | H2O + Uridine 2'-phosphate -> Phosphate + Uridine | cytosol | - | - | -
Endo-Alpha-Sialidase | a polysialic acid <-> fragments of polysialic acid | cytosol | 3.2.1.129 | - | -
Xylan 2-Alpha-D-(4-O-Methyl)Glucuronohydrolase | H2O + Glucuronoxylans <-> 1-4-beta-Xylan + 4-O-methyl-alpha-D-glucuronate | cytosol | 3.2.1.131 | - | -
endo-beta-mannosidase | H2O + CPD-7263 <-> Mannobiose + CPD-7265 | cytosol | 3.2.1.152 | - | -
rxn41516_c | H2O + CPD-7263 <-> alpha1,6-D mannobiose + CPD-7265 | cytosol | 3.2.1.152 | - | -
1,6-beta-D-glucan glucanohydrolase | (1,6-beta-D-glucosyl)(n) <-> Oligomers-Of-16beta-D-Glucans | cytosol | 3.2.1.75 | - | -
arene-oxide hydratase (ambiguous) | H2O + epoxides <-> a glycol | cytosol | 3.3.2.10 | - | -
(+)-(1S,4R)-limonene-1,2- epoxide hydrolase | Limonene-1,2-diol -> H2O + (+)-(1S,4R)-limonene-1,2- epoxide | cytosol | 3.3.2.8 | - | -
Gamma-D-Glutamyldiaminopimelate Endopeptidase | H2O + N-acetylmuramoyl-L-ala-D-glu-(L)-meso-diaminopimelate -(L)-D-ala <-> meso-diaminopimeloyl-alanine + N-acetylmuramoyl-L-ala-D-glu | cytosol | 3.4.19.11 | - | -
N-Carbamoyl-L-Amino-Acid Hydrolase | H2O + 2 H+ + N-Carbamoyl-L-Amino-Acids <-> CO2 + NH3 + L-2-Amino-Acid | cytosol | 3.5.1.87 | - | -
Sodium Pump | H2O [extracellular] + ATP [cytosol] + 2 K+ [extracellular] + 3 Na+ [extracellular] <-> ADP [cytosol] + Phosphate [cytosol] + H+ [cytosol] + 2 K+ [cytosol] + 3 Na+ [cytosol] | several | 3.6.3.9, 7.2.2.l | - | -
Pttps-Las | Copalyl diphosphate -> PPi + H+ + ent-abieta-8(14),12-diene | cytosol | 4.2.3.32 | - | -
3,4-dihydroxy-L-phenylalanine ammonia-lyase (3,4-dihydroxyphenylpropanoate-forming) | 2 NADH + L-Dopa -> 2 NAD + NH3 + 2,3-Dihydroxyphenylpropanoate | cytosol | 4.3.1.22 | - | -
N-Acylglucosamine-6-Phosphate 2-Epimerase | CPD-1062 <-> CPD-841 | cytosol | 5.1.3.9 | - | -
N-Acyl-D-Mannosamine Kinase | ATP + CPD-1109 <-> ADP + H+ + CPD-841 | cytosol | 2.7.1.60 | - | -
2-methylacyl-CoA 2-epimerase | S-2-METHYLACYL-COA <-> R-2-METHYLACYL-COA | cytosol | 5.1.99.4 | - | -
Pyrrolysine-Trnapyl Ligase | ATP + Pyrrolysine + PYL-tRNA <-> PPi + AMP + H+ + Charged-PYL-tRNAs | cytosol | 6.1.1.26 | - | -
Fatty Acylamidase | H2O + Monocarboxylic-Acid-Amides <-> NH3 + Monocarboxylates | cytosol | 3.5.1.4 | - | -
Deaminase | H2O + Monocarboxylic-Acid-Amides <-> NH3 + Monocarboxylates | cytosol | 3.5.1.4 | - | -
Deaminase | H2O + Monocarboxylic-Acid-Amides <-> NH3 + Monocarboxylates | cytosol | 3.5.1.4 | - | -
D-apiitol reductase | NAD + D-Apiitol <-> NADH + H+ + 3-C-(hydroxymethyl)-D-glycero-tetrose | cytosol | 1.1.1.114 | - | -
RXN-8089 | H2O + O2 + Cinnamaldehyde -> H2O2 + H+ + (E)-Cinnamate | cytosol | 1.2.3.9 | - | -
RXN-803 | H+ + (E)-Cinnamate -> CO2 + Styrene | cytosol | 4.1.1.- | - | -
RXN-8090 | H2O + O2 + 1-Naphthaldehyde -> H2O2 + H+ + 1-Naphthoic acid | cytosol | 1.2.3.9 | - | -
Penicillinase | H2O + Beta-Lactams <-> CPD-8550 | cytosol | 3.5.2.6 | - | -
Penicillinase | H2O + Beta-Lactams <-> CPD-8550 | cytosol | 3.5.2.6 | - | -
CISTRANON-RXN | O2 + (3E)-3-nonenal -> 4-hydroperoxyoctadeca-t-2-nonenal | cytosol | - | - | -
CROTCOALIG-RXN | H2O + crotonobetainyl-CoA -> CoA + H+ + 4-(Trimethylammonio)but-2-enoate | cytosol | 6.3.2.- | - | -
2',3'-Cyclic Nucleotidase | H2O + Cyclic-2-3-Ribonucleoside-Monophosphates <-> H+ + 3-Prime-Ribonucleoside-Monophosphates | cytosol | 3.1.4.16 | - | -
2',3'-Cyclic Nucleotidase | H2O + Cyclic-2-3-Ribonucleoside-Monophosphates <-> H+ + 3-Prime-Ribonucleoside-Monophosphates | cytosol | 3.1.4.16 | - | -
Uridine Diphosphoglucose-Zeatin 7-Glucosyltransferase | an N6-alkylaminopurine + UDP-GLUCOSE <-> UDP + N6-Alkylaminopurine-glucoside | cytosol | 2.4.1.118 | - | -
rxn46096_c | UDP-glucose + an N6-alkylaminopurine <-> UDP + N6-Alkylaminopurine-glucoside | cytosol | 2.4.1.118 | - | -
D-Sorbitol Dehydrogenase | NAD + D-Iditol <-> NADH + H+ + Sorbose | cytosol | 1.1.1.15 | - | -
rxn45222_c | D-Tagatose <-> Sorbose | cytosol | - | - | -
D-Threo-Aldose 1-Dehydrogenase | NAD + CPD-8548 <-> NADH + H+ + CPD-8549 | cytosol | 1.1.1.122 | - | -
D-Threo-Aldose 1-Dehydrogenase | NAD + CPD-8548 <-> NADH + H+ + CPD-8549 | cytosol | 1.1.1.122 | - | -
DCDPC-RXN | H2O + NAD + Terephthalate-1,2-cis-dihydrodiol -> NADH + H+ + Protocatechuate + H2CO3 | cytosol | 1.3.1.53 | - | -
1,2-bis(3,4-dimethoxyphenyl)propane-1,3-diol:hydrogen-peroxide oxidoreductase | H2O2 + (3,4-dimethoxyphenyl)methanol -> 2 H2O + Veratraldehyde | cytosol | 1.11.1.14 | - | -
1,2-bis(3,4-dimethoxyphenyl)propane-1,3-diol:hydrogen-peroxide oxidoreductase | H2O2 + (3,4-dimethoxyphenyl)methanol -> 2 H2O + Veratraldehyde | cytosol | 1.11.1.14 | - | -
Dicarboxylate-Coa Ligase | ATP + CoA + Alpha-omega-dicarboxylates <-> PPi + AMP + H+ + Omega-carboxyacyl-CoAs | cytosol | 6.2.1.23 | - | -
Difructose-Anhydride Synthase | Inulobiose -> H2O + bis-D-fructose 2',1:2,1'-dianhydride | cytosol | 3.2.1.134 | - | -
Dihydrobunolol Dehydrogenase | NADP + (+-)-5-[(tert-butylamino)-2'-hydroxypropoxy]-1,2,3,4-tetrahydro-1-naphthol <-> NADPH + H+ + (+-)-5-[(tert-butylamino)-2'-hydroxypropoxy]-3,4-dihydro-1(2H)-naphthalenone | cytosol | 1.1.1.160 | - | -
DISULFOXRED-RXN | Protein-Red-Disulfides <-> 2 H+ + Protein-Ox-Disulfides | cytosol | - | - | -
DISULFOXRED-RXN | Protein-Red-Disulfides <-> 2 H+ + Protein-Ox-Disulfides | cytosol | - | - | -
DISULFOXRED-RXN | Protein-Red-Disulfides <-> 2 H+ + Protein-Ox-Disulfides | cytosol | - | - | -
DISULFOXRED-RXN | Protein-Red-Disulfides <-> 2 H+ + Protein-Ox-Disulfides | cytosol | - | - | -
DISULFOXRED-RXN | Protein-Red-Disulfides <-> 2 H+ + Protein-Ox-Disulfides | cytosol | - | - | -
DISULFOXRED-RXN | Protein-Red-Disulfides <-> 2 H+ + Protein-Ox-Disulfides | cytosol | - | - | -
DTDPRHAMSYNTHMULTI-RXN | NADH + H+ + dTDP-4-oxo-6-deoxy-D-glucose <-> NAD + dTDP-rhamnose | cytosol | - | - | -
EICOMP-RXN | 4Fe-4S+2 <-> 2-Hydroxyglutaryl-CoA-Dehydratases | cytosol | - | - | -
Galactolipid:Galactolipid Acyltransferase | 2 D-Galactosyl-12-diacyl-glycerols <-> ACYL1-6GALBETA1-3ACYL2GRO + MONO-BETA-D-GALACTOSYLACYLGLYCEROL | cytosol | 2.3.1.134 | - | -
Alpha-Glycerophosphatase | H2O + 2,3-dihydroxypropyl phosphate -> Phosphate + Glycerol | cytosol | 3.1.3.21 | - | -
Hamamelosekinase (Atp: Hamamelose 2'-Phosphotransferase) | ATP + D-Hamamelose -> ADP + H+ + D-hamamelose 2'-phosphate | cytosol | 2.7.1.102 | - | -
Guanosine Triphosphate:5-Hydroxy-L-Lysine O-Phosphotransferase | GTP + 2,6-diamino-5-hydroxyhexanoate <-> GDP + H+ + 5-Phosphonooxy-L-lysine | cytosol | 2.7.1.81 | - | -
hydroxyproline oxidase | O2 + 2 trans-4-Hydroxy-L-proline -> 2 H2O + 2 H+ + 2 3-Hydroxy-L-1-pyrroline-5-carboxylate | cytosol | 1.5.99.- | - | -
ATP:hygromycin-B 7''-O-phosphotransferase | ATP + Hygromycin B <-> ADP + H+ + 7''-O-phosphohygromycin B | cytosol | 2.7.1.119 | - | -
ATP:kanamycin 3'-O-phosphotransferase | ATP + Kanamycins <-> ADP + H+ + Kanamycin-3-phosphates | cytosol | 2.7.1.95 | - | -
3,7-dimethylocta-1,6-dien-3-ol,hydrogen-donor:oxygen oxidoreductase (8-hydroxylating) | NADH + O2 + H+ + (RS)-linalool -> H2O + NAD + (E)-3,7-Dimethylocta-1,6-diene-3,8-diol | cytosol | 1.14.13.- | - | -
Malate Oxidase | O2 + L-Malate -> H2O2 + Oxaloacetate | cytosol | 1.1.3.3 | - | -
Mandelate 4-Monooxygenase | O2 + (S)-Mandelate + (6R)-2-amino-6-(1,2-dihydroxypropyl)-5,6,7,8-tetrahydropteridin-4(1H)-one -> H2O + (S)-4-Hydroxymandelate + 7,8-di-H-biopterin | cytosol | 1.14.16.6 | - | -
Acylglucosamine 2-Epimerase | CPD-270 <-> CPD-1109 | cytosol | 5.1.3.8 | - | -
N-acetyl-D-mannosamine dehydrogenase | NAD + CPD-1109 <-> NADH + H+ + CPD-154 | cytosol | 1.1.1.233 | - | -
Cytochrome C2 Reductase (Reduced Nicotinamide Adinine Dinucleotide Phosphate, Nadph) | NADPH + 2 Oxidized-cytochromes-c2 <-> NADP + H+ + 2 Reduced-cytochromes-c2 | cytosol | 1.6.2.5 | - | -
NONENAL-RXN | (3E)-3-nonenal <-> (2E)-2-nonenal | cytosol | - | - | -
Pantothenylcysteine Decarboxylase | H+ + N-[(R)-pantothenoyl]-L-cysteine -> CO2 + Pantetheine | cytosol | 4.1.1.30 | - | -
Peptide-Tryptophan 2,3-Dioxygenase | O2 + -Trp- <-> PEPTIDE-FORMYLKYNURENINE | cytosol | 1.13.11.26 | - | -
5'-hydroxyl RNA kinase | ATP + 5-Dephospho-DNA <-> ADP + H+ + 5-Phospho-DNA | cytosol | 2.7.1.78 | - | -
Polynucleotide 5'-Hydroxyl-Kinase | ATP + 5-Dephospho-DNA <-> ADP + H+ + 5-Phospho-DNA | cytosol | 2.7.1.78 | - | -
Dehydrogenase, Polyvinyl Alcohol | O2 + POLYVINYL-ALCOHOL <-> H2O2 + 2 H+ + Oxidized-Polyvinyl-Alcohol | cytosol | 1.1.3.30 | - | -
rxn45967_c | 2 O2 + POLYVINYL-ALCOHOL <-> 2 H2O2 + Oxidized-Polyvinyl-Alcohol | cytosol | 1.1.3.30 | - | -
PRDABST-RXN | NADH + H+ + D-Proline <-> NAD + 5-Aminopentanoate | cytosol | 1.21.4.1 | - | -
Phosphoserine Phosphatase | H2O + L(or D)-O-phosphoserine -> Phosphate + (L) or (D)-serine | cytosol | 3.1.3.3 | - | -
PYRAZIN-RXN | H2O + Pyrazinamide -> NH3 + 2-Pyrazinecarboxylic acid | cytosol | 3.5.1.-, 3.5.1.4 | - | -
R108-RXN | H2O + 4-Methylene-2-oxoglutarate <-> 4-hydroxy-4-carboxy-2-oxovalerate | cytosol | - | - | -
R466-RXN | H2O + NH3 + N-Isopropylammelide -> CO2 + 7 H+ + Deisopropylhydroxyatrazine | cytosol | - | - | -
L-Ribulokinase | ATP + Ribuloses <-> ADP + H+ + L(or D)-ribulose 5-phosphate | cytosol | 2.7.1.16 | - | -
Hygromycin B 4-O-Kinase | ATP + Hygromycin B <-> ADP + H+ + 4-O-phosphohygromycin | cytosol | 2.7.1.163 | - | -
RXN-10109 | H+ + 2,5-dichloro-3-methyl-muconate <-> 2,5-dichloro-4-methyl-muconolactone | cytosol | - | - | -
RXN-10119 | O2 + 3-chloro-5-fluorocatechol <-> 2 H+ + 2-chloro-4-fluoromuconate | cytosol | - | - | -
RXN-10123 | H+ + 2-chloro-4-fluoromuconate <-> 2-chloro-4-fluoromuconolactone | cytosol | - | - | -
RXN-10120 | O2 + 3-chloro-6-fluorocatechol <-> 2 H+ + 4-chloro-2-fluoromuconate | cytosol | - | - | -
RXN-10121 | O2 + 5-chloro-3-fluorocatechol <-> 2 H+ + 4-chloro-2-fluoromuconate | cytosol | 1.13.11.M6 | - | -
RXN-10465 | H2O + O2 + N1-Acetylspermine -> H2O2 + 1,3-Propanediamine + (3-acetamidopropyl)(4-oxobutyl)azanium | cytosol | 1.5.3.14 | - | -
RXN-10465 | H2O + O2 + N1-Acetylspermine -> H2O2 + 1,3-Propanediamine + (3-acetamidopropyl)(4-oxobutyl)azanium | cytosol | 1.5.3.14 | - | -
FAAH | H2O + (9Z)-9-Octadecenamide -> NH3 + Oleate | cytosol | 3.5.1.99 | - | -
Laaa | H2O + (S)-piperidine-2-carboxamide -> NH3 + L-Pipecolate | cytosol | 3.5.1.101 | - | -
(R)-amidase | H2O + (R,S)-piperazine-2-carboxamide -> NH3 + (2R)-piperazin-1-ium-2-carboxylate | cytosol | 3.5.1.100 | - | -
(6-4)Dna Photolyase | (6-4) photoproduct (in DNA) <-> 2 pyrimidine residues (in DNA) | cytosol | 4.1.99.13 | - | -
AcylCarrierProteinSynthase | H2O + CoA -> Adenosine 3-5-bisphosphate + 2 H+ + Phosphopantetheine | cytosol | - | - | -
RXN-10923 | 2 2-iminio-3-(1H-indol-3-yl)propanoate <-> NH3 + 3 H+ + 3,4-di(1H-indol-3-yl)-1H-pyrrole-2,5-dicarboxylate | cytosol | - | - | -
RXN-10946 | H2O + Inositol 1,4,5,6-tetrakisphosphate <-> Phosphate + Ins(1,4,5)P3 | cytosol | 3.1.3.- | - | -
RXN-10946 | H2O + Inositol 1,4,5,6-tetrakisphosphate <-> Phosphate + Ins(1,4,5)P3 | cytosol | 3.1.3.- | - | -
RXN-10948 | ATP + D-myo-Inositol 4,5-bisphosphate <-> ADP + H+ + Ins(1,4,5)P3 | cytosol | 2.7.1.151 | - | -
Inositol-Polyphosphate Multikinase | 2 ATP + Ins(1,4,5)P3 -> 2 ADP + 2 H+ + Inositol 1,3,4,5,6-pentakisphosphate | cytosol | 2.7.1.151 | - | -
RXN-10953 | H2O + L-myo-Inositol 5-phosphate -> Phosphate + L-Inositol | cytosol | 3.1.3.25 | - | -
RXN-10949 | H2O + (1R,2R,3R,4R,5R,6S)-2,3,4,5,6-pentahydroxycyclohexyl phosphate -> Phosphate + L-Inositol | cytosol | 3.1.3.25 | - | -
inositol tetraphosphate phosphomutase | Inositol 1,3,4,6-tetrakisphosphate <-> Inositol 1,3,4,5-tetrakisphosphate | cytosol | - | - | -
RXN-10957 | ATP + CPD-177 <-> ADP + H+ + 1-PHOSPHATIDYL-1D-MYO-INOSITOL-34-BISPH | cytosol | 2.7.1.149 | - | -
RXN-10957 | ATP + CPD-177 <-> ADP + H+ + 1-PHOSPHATIDYL-1D-MYO-INOSITOL-34-BISPH | cytosol | 2.7.1.149 | - | -
inositol-1,3,4-trisphosphate 4-phosphatase | H2O + Inositol 1,3,4-trisphosphate -> Phosphate + Inositol 1,3-bisphosphate | cytosol | 3.1.3.66 | - | -
RXN-10963 | H2O + DIPHOSPHO-1D-MYO-INOSITOL-TETRAKISPHOSPH -> Phosphate + 2 H+ + Inositol 1,3,4,5,6-pentakisphosphate | cytosol | 3.6.1.52 | - | -
RXN-10965 | H2O + 1,5-bis(diphospho)-1D-myo-inositol 2,3,4,6-tetrakisphosphate -> Phosphate + H+ + 5-PP-InsP5 | cytosol | 3.6.1.52 | - | -
5-Diphosphoinositol pentakisphosphate diphosphohydrolase | H2O + 5-PP-InsP5 -> Phosphate + 2 H+ + Phytate | cytosol | 3.6.1.52 | - | -
Diphosphoinositol-pentakisphosphate kinase | ATP + 5-PP-InsP5 <-> ADP + 1D-myo-inositol bisdiphosphate | cytosol | 2.7.4.24 | - | -
rxn44813_c | ATP + CPD-11933 <-> ADP + 1D-myo-inositol bisdiphosphate | cytosol | - | - | -
RXN-10975 | H2O + 1,5-bis(diphospho)-1D-myo-inositol 2,3,4,6-tetrakisphosphate -> Phosphate + H+ + 1-Diphosinositol pentakisphosphate | cytosol | 3.6.1.52 | - | -
RXN-10977 | H2O + 1-Diphosinositol pentakisphosphate -> Phosphate + 2 H+ + Phytate | cytosol | 3.6.1.52 | - | -
RXN-10976 | H2O + 3,5-bis(diphospho)-1D-myo-inositol 1,2,4,6-tetrakisphosphate -> Phosphate + H+ + 1D-myo-inositol 3-diphosphate 1,2,4,5,6-pentakisphosphate | cytosol | 3.6.1.52 | - | -
RXN-10978 | H2O + 1D-myo-inositol 3-diphosphate 1,2,4,5,6-pentakisphosphate -> Phosphate + 2 H+ + Phytate | cytosol | 3.6.1.52 | - | -
RXN-11000 | ATP + 3 3-[(5-aminopentyl)hydroxycarbamoyl] propanoate -> H2O + ADP + Phosphate + H+ + deferrioxamine G | cytosol | - | - | -
RXN-11018 | Isopentenyldiphosphate + (2Z,6Z,10E)-tetraprenyl diphosphate -> PPi + H+ + (2Z,6Z,10Z,14E)-pentaprenyl diphosphate | cytosol | 2.5.1.- | - | -
RXN-11019 | Isopentenyldiphosphate + (2Z,6Z,10Z,14E)-pentaprenyl diphosphate -> PPi + H+ + (2Z,6Z,10Z,14Z,18E)-hexaprenyl diphosphate | cytosol | 2.5.1.- | - | -
RXN-11020 | Isopentenyldiphosphate + (2Z,6Z,10Z,14Z,18E)-hexaprenyl diphosphate -> PPi + H+ + (2Z,6Z,10Z,14Z,18Z,22E)-heptaprenyl diphosphate | cytosol | 2.5.1.- | - | -
RXN-11021 | Isopentenyldiphosphate + (2Z,6Z,10Z,14Z,18Z,22E)-heptaprenyl diphosphate -> PPi + H+ + (2Z,6Z,10Z,14Z,18Z,22Z,26E)-octaprenyl diphosphate | cytosol | 2.5.1.- | - | -
SAM | (5R)-5,6-dihydro-5-(thymidin-7-yl)thymidine (in DNA) <-> thymidylyl-(3'-5')-thymidylate (in DNA) | cytosol | 4.1.99.14 | - | -
Cytochrome P450 90C1 | NADPH + O2 + H+ + 6-Deoxocathasterone -> H2O + NADP + 6-Deoxotyphasterol | cytosol | 1.14.13.112 | - | -
- | H2O + 3-epi-6-Deoxocathasterone <-> 2 H+ + 6-Deoxotyphasterol | cytosol | 1.14.-.- | - | -
- | H2O + 3-epi-6-Deoxocathasterone <-> 2 H+ + 6-Deoxotyphasterol | cytosol | 1.14.-.- | - | -
- | H2O + 3-epi-6-Deoxocathasterone <-> 2 H+ + 6-Deoxotyphasterol | cytosol | 1.14.-.- | - | -
RXN-11089 | UDP-D-galacto-1,4-furanose + a beta-D-Galf-(1->6)-beta-(D-Galf)n-Rha-GlcNAc-P-P-C50 <-> UDP + a beta-D-Galf-(1->5)-beta-(D-Galf)n-Rha-GlcNAc-P-P-C50 | cytosol | 2.4.1.- | - | -
RXN-11107 | NAD + D-arabitinol 5-phosphate <-> NADH + H+ + D-Ribulose5-phosphate | cytosol | 1.1.1.- | - | -
RIBULP3EPIM-RXN | D-Ribulose5-phosphate <-> L-Xylulose 5-phosphate | cytosol | - | - | -
XYLULOKIN-RXN | ATP + D-Lyxulose <-> ADP + H+ + L-Xylulose 5-phosphate | cytosol | - | - | -
rxn43627_c | NADH + H+ + D-Ribulose5-phosphate -> H2O + NAD + 1-deoxy-D-xylulose5-phosphate | cytosol | - | - | -
RXN-11116 | (salicyl)adenylate + PchE-S-cysteine <-> AMP + 2 H+ + [PchE]-salycilate-cysteine | cytosol | - | - | -
RXN-11172 | 3-oxomelilotoyl-CoA <-> H+ + cis-enol-3-oxomelilotoyl-CoA | cytosol | - | - | -
RXN-11173 | cis-enol-3-oxomelilotoyl-CoA -> CoA + 2-oxo-2H-chromen-4-olate | cytosol | - | - | -
RXN-11195 | NADH + 2 Ferrihemoglobins <-> NAD + H+ + 2 Ferrohemoglobins | cytosol | 1.6.2.2 | - | -
RXN-11204 | O2 + Ferrohemoglobins <-> Oxyhemoglobins | cytosol | - | - | -
RXN-11217 | H2O + Hydantoin <-> H+ + N-carbamoyl glycine | cytosol | 3.5.2.2 | - | -
RXN-11249 | 1-phenyl-7-(3,4-dihydroxyphenyl)-hepta-1,3-dien-5-one -> 2 H+ + 4-[(4E,6E)-3-oxo-7-phenylhepta-4,6-dien-1-yl]cyclohexa-3,5-diene-1,2-dione | cytosol | - | - | -
RXN-11304 | 2 H2O + triglyceride estolide -> 2 H+ + 2 ddca + lesquerella oil | cytosol | - | - | -
4-(4-deoxy-alpha-D-galact-4-enuronosyl)-D-galacturonate synthase | H2O + trigalacturonate <-> D-Galacturonate + 4-(4-Deoxy-alpha-D-gluc-4-enuronosyl)-D-galacturonate | cytosol | 4.2.2.- | - | -
rxn40958_c | galacturonate <-> D-Galacturonate | cytosol | - | - | -
Oligogalacturonide Lyase | 4-(4-Deoxy-alpha-D-gluc-4-enuronosyl)-D-galacturonate -> 2 5-keto-4-deoxyuronate | cytosol | 4.2.2.6 | - | -
delta4,5-unsaturated trigalacturonate lyase | delta4,5-unsaturated trigalacturonate -> 4-(4-Deoxy-alpha-D-gluc-4-enuronosyl)-D-galacturonate + 5-keto-4-deoxyuronate | cytosol | 4.2.2.- | - | -
Tritrans,Polycis-Undecaprenyl-Diphosphate Synthase [Geranylgeranyl-Diphosphate Specific] | 7 Isopentenyldiphosphate + trans,trans,cis-Geranylgeranyl diphosphate -> 7 PPi + 7 H+ + (2Z,6Z,10Z,14Z,18Z,22Z,26Z,30E,34E,38E)-3,7,11,15,19,23,27,31,35,39,43-undecamethyltetratetraconta-2,6,10,14,18,22,26,30,34,38,42-undecaen-1-yl diphosphate | cytosol | 2.5.1.89 | - | -
calycosin,NADPH:oxygen oxidoreductase (methylenedioxy-bridge-forming) | NADPH + O2 + H+ + Pratensein -> 2 H2O + NADP + 3-(1,3-benzodioxol-5-yl)-5-hydroxy-4-oxo-4H-chromen-7-olate | cytosol | 1.14.21.8 | - | -
RXN-11655 | H+ + Indolebutyric acid + UDP-GLUCOSE <-> UDP + (2S,3R,4S,5S,6R)-3,4,5-trihydroxy-6-(hydroxymethyl)tetrahydro-2H-pyran-2-yl 4-(1H-indol-3-yl)butanoate | cytosol | 2.4.1.- | - | -
RXN-11655 | UDP-glucose + H+ + Indolebutyric acid <-> UDP + (2S,3R,4S,5S,6R)-3,4,5-trihydroxy-6-(hydroxymethyl)tetrahydro-2H-pyran-2-yl 4-(1H-indol-3-yl)butanoate | cytosol | 2.4.1.- | - | -
RXN-11656 | 2 3-(8'Z,11' E,13' Z-pentadecatrienyl )catechol -> 2 H+ + 14'-(3,4-dihydroxy-5'-alkenyl) phenyl-3-[9'E,11' E,13' Z-pentacatrienl]catechol | cytosol | - | - | -
RXN-11753 | H2O + streptothricin D <-> streptothricin D acid | cytosol | 3.5.2.- | - | -
DyP | H2O2 + 1-Amino-4-{[3-({4-chloro-6-[(3-sulfophenyl)amino]-1,3,5-triazin-2-yl}amino)-4-sulfophenyl]amino}-9,10-dihydro-9,10-dioxoanthracene-2-sulfonic acid -> 4 H+ + Phthalate + 2,2'-disulfonyl azobenzene + 3-[(4-amino-6-chloro-1,3,5-triazin-2-yl)amino]benzenesulfonate | cytosol | 1.11.1.19 | - | -
RXN-11826 | NAD + D-Gulitol <-> NADH + H+ + keto-L-fructose | cytosol | 1.1.1.15 | - | -
RXN-11827 | NAD + (2R,3R,4S,5R)-hexane-1,2,3,4,5,6-hexol <-> NADH + H+ + D-Psicose | cytosol | 1.1.1.15 | - | -
rxn44278_c | D-Altrose <-> D-Psicose | cytosol | 5.3.1.3 | - | -
Rsua | 16S-rRNA-uridine516 <-> 16S-rRNA-pseudouridine516 | cytosol | 5.4.99.19 | - | -
23S rRNA pseudouridine2457 synthase | 23S-rRNA-uridine2457 <-> 23S-rRNA-pseudouridine2457 | cytosol | 5.4.99.20 | - | -
23S Rrna-Uridine2604 Uracil Mutase | 23S-rRNA-uridine2604 <-> 23S-rRNA-pseudouridine2604 | cytosol | 5.4.99.21 | - | -
23S Rrna-Uridine2605 Uracil Mutase | 23S-rRNA-uridine2605 <-> 23S-rRNA-pseudouridine2605 | cytosol | 5.4.99.22 | - | -
23S rRNA pseudouridine1911/1915/1917 synthase | 23S-rRNA-uridine1911-1915-1917 <-> 23S-rRNA-pseudouridine1911-1915-1917 | cytosol | 5.4.99.23 | - | -
23S rRNA pseudouridine955/2504/2580 synthase | 23S-rRNA-uridine955-2504-2580 <-> 23S-rRNA-pseudouridine955-2504-2580 | cytosol | 5.4.99.24 | - | -
Trna:Pseudouridine-55 Synthase | a tRNA uridine55 <-> a pseudouridine55 in tRNA | cytosol | 5.4.99.25 | - | -
Trna Pseudouridine65 Synthase | a tRNA uridine65 <-> a pseudouridine65 in tRNA | cytosol | 5.4.99.26 | - | -
Ygbo | a tRNA uridine13 <-> a pseudouridine13 in tRNA | cytosol | 5.4.99.27 | - | -
Pseudouridine Synthase Rlua (Ambiguous) | Trna-Uridine32 <-> a pseudouridine32 in tRNA | cytosol | 5.4.99.28 | - | -
rxn46946_c | Uridine32-in-tRNA <-> a pseudouridine32 in tRNA | cytosol | 5.4.99.28 | - | -
23S RNA PSI746 synthase | 23S-rRNA-uridine746 <-> 23S-rRNA-pseudouridine746 | cytosol | 5.4.99.29 | - | -
RXN-11973 | Isopentenyldiphosphate + Neryl diphosphate -> PPi + H+ + (2Z,6Z)-3,7,11-trimethyldodeca-2,6,10-trien-1-yl diphosphate | cytosol | 2.5.1.92 | - | -
(2Z,6Z)-farnesyl-diphosphate diphosphate-lyase (cyclizing; 7-epizingiberene-forming) | (2Z,6Z)-3,7,11-trimethyldodeca-2,6,10-trien-1-yl diphosphate -> PPi + H+ + (-)-(4S,7R)-7-epi-zingiberene | cytosol | 4.2.3.142 | - | -
rxn46618_c | (2Z,6Z)-3,7,11-trimethyldodeca-2,6,10-trien-1-yl diphosphate -> PPi + H+ + (5R)-2-methyl-5-[(2R)-6-methylhept-5-en-2-yl]cyclohexa-1,3-diene | cytosol | 4.2.3.142 | - | -
RXN-11978 | O2 + (3R,4aR,12bR)-3,4a,7,8-tetrahydroxy-3-methyl-2,4,5,12b-tetrahydrotetraphene-1,6-dione -> 2 H2O + H+ + Rabelomycin | cytosol | - | - | -
NDP-4-dehydro-2,6-dideoxy-alpha-D-glucose 3-ketoreductase | NADP + an NDP-2,6-dideoxy-D-threo-4-hexulose <-> NADPH + H+ + an NDP-3,4-didehydro-2,6-dideoxy-alpha-D-glucose | cytosol | 1.1.1.- | - | -
NDP-4-keto-6-deoxyhexose 4-ketoreductase | NADP + Ndp-L-Digitoxose <-> NADPH + H+ + an NDP-2,6-dideoxy-L-erythro-4-hexulose | cytosol | 1.1.1.- | - | -
Ribulosamine 3-Kinase | ATP + N(6)-D-ribulosyl-L-lysine residue <-> ADP + H+ + N(6)-(3-O-phospho-D-ribulosyl)-L-lysine residue | cytosol | 2.7.1.172 | - | -
RXN-12004 | ATP + N(6)-(D-psicosyl)-L-lysine residue <-> ADP + H+ + N(6)-(3-O-phospho-D-psicosyl)-L-lysine residue | cytosol | 2.7.1.- | - | -
Protein-Fructosamine 3-Kinase | ATP + N(6)-(D-fructosyl)-L-lysine(1+) residue <-> ADP + H+ + N(6)-(3-O-phospho-D-fructosyl)-L-lysine residue | cytosol | 2.7.1.171 | - | -
RXN-12006 | ATP + N(6)-(D-erythrulosyl)-L-lysine residue <-> ADP + H+ + N(6)-(3-O-phospho-D-erythrulosyl)-L-lysine residue | cytosol | 2.7.1.- | - | -
crocetin glucosyltransferase | 2 H+ + Crocetin + 4 UDP-GLUCOSE <-> 4 UDP + Crocin | cytosol | 2.4.1.271 | - | -
crocetin glucosyltransferase | 4 UDP-glucose + 2 H+ + Crocetin <-> 4 UDP + Crocin | cytosol | 2.4.1.271 | - | -
RXN-12304 | ATP + 2-trans,6-trans-Farnesol <-> ADP + H+ + (2E,6E)-farnesyl phosphate | cytosol | 2.7.1.-, 2.7.1.216 | - | -
cellulose 1,4-beta-cellobiosidase (non-reducing end) | H2O + Cellotetraose <-> 2 beta-Cellobiose | cytosol | 3.2.1.91 | - | -
Cellobiose:oxygen 1-oxidoreductase | O2 + beta-Cellobiose -> H2O2 + Cellobiose-1,5-lactone | cytosol | 1.1.99.18 | - | -
Beta-Peptidyl Aminopeptidase | H2O + beta-homovaline-beta-homoalanine-beta-homoleucine <-> L-beta-Leucine + L-beta-homoalanyl-L-beta-homoleucine | cytosol | 3.4.11.25 | - | -
Pyrrole-2-Carboxylate Decarboxylase | H2O + Pyrrole-2-carboxylate -> H2CO3 + Pyrroles | cytosol | 4.1.1.93 | - | -
NAD+-ferredoxin reductase | NAD + H+ + Reduced-2-4Fe-4S-Ferredoxins <-> NADH + Oxidized-2-4Fe-4S-Ferredoxins | cytosol | 1.18.1.3 | - | -
Pyrrole-2-Carboxylate Decarboxylase | H+ + Pyrrole-2-carboxylate -> CO2 + Pyrroles | cytosol | 4.1.1.93 | - | -
agarohexaose alpha-agarase | H2O + agarohexaose <-> agarotriose + neoagarotriose | cytosol | 3.2.1.158 | - | -
agarohexaose alpha-agarase | H2O + agarohexaose <-> agarotriose + neoagarotriose | cytosol | 3.2.1.158 | - | -
Flavin Reductase (Nadh) | NAD + Reduced-Flavins <-> NADH + 2 H+ + a flavin | cytosol | 1.5.1.36 | - | -
(+)-lariciresinol:NADP+ oxidoreductase | NADPH + H+ + (+)-Pinoresinol <-> NADP + Lariciresinol | cytosol | 1.23.1.1, 1.3.1.- | - | -
(-)-secoisolariciresinol:NADP+ oxidoreductase | NADP + (-)-Secoisolariciresinol <-> NADPH + H+ + Lariciresinol | cytosol | 1.23.1.2 | - | -
21S Rrna-Uridine2819 Uracil Mutase | 21S rRNA uridine2819 <-> 21S-rRNA-Pseudouridine-2819 | cytosol | 5.4.99.43 | - | -
Pus6p | Uridine31-in-tRNA <-> a pseudouridine31 in tRNA | cytosol | 5.4.99.42 | - | -
Trna:Pseudouridine-55 Synthase | a tRNA containing uridine at position 54 <-> a pseudouridine54 in tRNA | cytosol | 5.4.99.- | - | -
(+)-alpha-santalene monooxygenase | NADPH + O2 + H+ + (+)-alpha-Santalene <-> H2O + NADP + alpha-Santalol | cytosol | 1.14.13.- | - | -
adenosinee 5'-phosphoramidase | H2O + Adenosine 5'-phosphoramidate -> NH3 + AMP | cytosol | 3.9.1.- | - | -
RXN-12686 | H2O + H+ + phaeophytin b <-> Phytol + pheide b | cytosol | 3.1.1.14 | - | -
RXN-12686 | H2O + H+ + phaeophytin b <-> Phytol + pheide b | cytosol | 3.1.1.14 | - | -
ALCOHOL-DEHYDROGENASE-NADP+-RXN | NADP + Phytol -> NADPH + 9 H+ + Abietal | cytosol | 1.1.1.71 | - | -
ALCOHOL-DEHYDROGENASE-NADP+-RXN | NAD + Phytol -> NADH + 9 H+ + Abietal | cytosol | 1.1.1.71 | - | -
ALCOHOL-DEHYDROGENASE-NADP+-RXN | NADP + Phytol -> NADPH + 11 H+ + Retinal | cytosol | 1.1.1.71 | - | -